One subsystem of AGORA2 Lactococcus lactis subsp cremoris MG1363, a genome-scale metabolic model of Lactococcus lactis subsp cremoris MG1363, version 2.01: 153 reactions and 116 genes.
Reactions are grouped by the subsystem they have in other AGORA2 strains.

1. Demand for ATP, Cytosolic
   ATP + H2O -> ADP + H+ + phosphate  (cytoplasm)
   MetaNetX MNXR892

2. DNA replication
   -> DNA replication  (cytoplasm)
   Genes: LLMG_RS06040 and unknown gene and (LLMG_RS00180 or LLMG_RS11290 or LLMG_RS12730 or LLMG_RS02735) and LLMG_RS07720 and LLMG_RS10770 and LLMG_RS07325 and LLMG_RS00010 and LLMG_RS02460 and (LLMG_RS05785 or LLMG_RS08805) and unknown gene and LLMG_RS06450 and LLMG_RS00005 and LLMG_RS02260 and LLMG_RS07740 and LLMG_RS03970 and LLMG_RS06035 and (LLMG_RS10635 or LLMG_RS12430) and LLMG_RS02525 and (LLMG_RS04160 or LLMG_RS09060) and LLMG_RS07295 and LLMG_RS08215 and LLMG_RS02130 and LLMG_RS12450

3. Protein biosynthesis
   -> Protein biosynthesis  (cytoplasm)
   Genes: LLMG_RS10255 and LLMG_RS07450 and LLMG_RS11850 and LLMG_RS11945 and LLMG_RS06105 and LLMG_RS09615 and LLMG_RS11885 and LLMG_RS07530 and unknown gene and LLMG_RS08750 and LLMG_RS11920 and LLMG_RS11125 and LLMG_RS11950 and LLMG_RS12205 and LLMG_RS09095 and LLMG_RS07455 and LLMG_RS12325 and LLMG_RS11925 and LLMG_RS11930 and LLMG_RS02055 and LLMG_RS11690 and LLMG_RS11940 and LLMG_RS11905 and LLMG_RS00785 and LLMG_RS01080 and LLMG_RS11805 and LLMG_RS11425 and LLMG_RS11815 and LLMG_RS12835 and LLMG_RS10150 and LLMG_RS03735 and LLMG_RS11865 and LLMG_RS11880 and LLMG_RS11845 and LLMG_RS11825 and LLMG_RS11935 and LLMG_RS08405 and LLMG_RS04755 and LLMG_RS10370 and LLMG_RS01315 and LLMG_RS11855 and LLMG_RS12895 and LLMG_RS00940 and LLMG_RS10195 and LLMG_RS09540 and LLMG_RS10155 and LLMG_RS01550 and LLMG_RS10900 and LLMG_RS11900 and LLMG_RS11115 and LLMG_RS07520 and LLMG_RS00430 and LLMG_RS11600 and LLMG_RS00535 and LLMG_RS04625 and LLMG_RS01995 and LLMG_RS11915 and LLMG_RS12435 and LLMG_RS11870 and LLMG_RS12900 and LLMG_RS11030 and LLMG_RS11820 and LLMG_RS00085 and LLMG_RS08860 and LLMG_RS00930 and LLMG_RS11025 and LLMG_RS10095 and LLMG_RS11890 and LLMG_RS06110 and (LLMG_RS00530 or LLMG_RS03300 or LLMG_RS11980) and LLMG_RS00935 and LLMG_RS11895 and LLMG_RS11910 and LLMG_RS10745 and LLMG_RS12425 and LLMG_RS12840 and LLMG_RS11860

4. RNA transcription
   -> RNA transcription  (cytoplasm)
   Genes: unknown gene and LLMG_RS02115 and LLMG_RS00770 and LLMG_RS04780 and LLMG_RS09000 and unknown gene and LLMG_RS08810 and LLMG_RS11810 and LLMG_RS04805 and LLMG_RS09930 and LLMG_RS02740 and LLMG_RS02120 and LLMG_RS09935

Boundary reactions, cytoplasm, leaves the system: 4-Hydroxy-benzyl alcohol; 5-deoxyribose; 5-Methylthio-D-ribose; glycolaldehyde; Hydroquinone; Sodium; teichuronic acid (GlcA + GalNac, 45 repeating unit).

Boundary reactions, cytoplasm, both ways: 4,5-dihydroxy-2,3-pentanedione; Produced biomass; Peptidoglycan polymer (n-1 subunits).

Boundary reactions, extracellular, both ways: 2-Oxobutanoate; 4-Aminobutanoate; 4-Aminobenzoate; 5-Aminosalicylic Acid (Mesalamine); 5-Methyltetrahydrofolate; 7-Aminoclonazepam; Acetate; N-Acetyl-5-Aminosalicylic Acid; Acetaldehyde; N-acetyl-D-glucosamine; N-Acetylisoniazid; Adenine; Adenosine; L-alanine; L-alanyl-L-aspartate; L-alanyl-L-glutamine; L-alanyl-L-glutamate; L-alanylglycine; L-alanyl-L-histidine; L-alanyl-L-leucine; L-alanyl-L-threonine; 7-Amino Nitrozepam; L-arabinose; Arbutin; L-arginine; Arsenobetaine; L-aspartate; Biotin; calcium(2+); Cadmium; cellobiose; L-cysteinylglycine; Chitin; Chloramphenicol; Chloride; Carbon dioxide; Co2+; crotonobetaine; Cu2+; L-cysteine; Clonazepam; Gemcitabine; 2,2-Difluorodeoxyuridine; Diacetyl; 2-deoxy-D-ribose; Ethanol; Fe2+; Fe3+; Ferrichrome; Folate; Formate; D-Fructose; D-Galactose; galactitol; D-Glucosamine; gamma-butyrobetaine; D-glucose; D-gluconate; L-glutamine; L-glutamate; Glycine; Glycyl-L-asparagine; Glycyl-L-aspartate; glycine betaine; Glycerol; Glycerol 3-phosphate; Gly-Cys; Glycyl-L-glutamine; Glycyl-L-glutamate; Glycylleucine; Glycyl-L-methionine; Glycylphenylalanine; Glycylproline; Glycyl-L-tyrosine; proton; Water; Hydrogen sulfide; Hg2+; L-histidine; Hypoxanthine; L-isoleucine; Isoniazid; potassium; L-lactate; Lactose; L-leucine; L-lysine; Maltose; Maltohexaose; maltotriose; D-Mannose; D-Methionine; L-methionine; L-methionyl-L-alanine; L-methionine-R-sulfoxide; L-Methionine Sulfoxide; magnesium; Mn2+; D-Mannitol; Menaquinone 7; Menaquinone 8; Sodium; Nicotinate; Nitrosochloramphenicol; Ammonium; NMN; Nitrite; Nitrazepam, Benzalin, Neozepam; O2; Ornithine; Lead; Protoheme; hydrogenphosphate; (R)-Pantothenate; L-proline; Putrescine; Pyridoxamine; Pyridoxal; Pyridoxine; Ubiquinone-8; D-ribose; Riboflavin; Salicin; D-glucitol; L-serine; sulfate; Spermidine; Succinate; Sucrose; 5,6,7,8-Tetrahydrofolate; Thiamin; L-threonine; Trehalose; uracil; Urea; L-valine; Xanthine; Xylooligosaccharide, xylotetraose; Zinc.

Genes: LLMG_RS06040, LLMG_RS00180, LLMG_RS11290, LLMG_RS12730, LLMG_RS02735, LLMG_RS07720, LLMG_RS10770, LLMG_RS07325, LLMG_RS00010, LLMG_RS02460, LLMG_RS05785, LLMG_RS08805, LLMG_RS06450, LLMG_RS00005, LLMG_RS02260, LLMG_RS07740, LLMG_RS03970, LLMG_RS06035, LLMG_RS10635, LLMG_RS12430, LLMG_RS02525, LLMG_RS04160, LLMG_RS09060, LLMG_RS07295, LLMG_RS08215, LLMG_RS02130, LLMG_RS12450, LLMG_RS10255, LLMG_RS07450, LLMG_RS11850, LLMG_RS11945, LLMG_RS06105, LLMG_RS09615, LLMG_RS11885, LLMG_RS07530, LLMG_RS08750, LLMG_RS11920, LLMG_RS11125, LLMG_RS11950, LLMG_RS12205, LLMG_RS09095, LLMG_RS07455, LLMG_RS12325, LLMG_RS11925, LLMG_RS11930, LLMG_RS02055, LLMG_RS11690, LLMG_RS11940, LLMG_RS11905, LLMG_RS00785, LLMG_RS01080, LLMG_RS11805, LLMG_RS11425, LLMG_RS11815, LLMG_RS12835, LLMG_RS10150, LLMG_RS03735, LLMG_RS11865, LLMG_RS11880, LLMG_RS11845, LLMG_RS11825, LLMG_RS11935, LLMG_RS08405, LLMG_RS04755, LLMG_RS10370, LLMG_RS01315, LLMG_RS11855, LLMG_RS12895, LLMG_RS00940, LLMG_RS10195, LLMG_RS09540, LLMG_RS10155, LLMG_RS01550, LLMG_RS10900, LLMG_RS11900, LLMG_RS11115, LLMG_RS07520, LLMG_RS00430, LLMG_RS11600, LLMG_RS00535, LLMG_RS04625, LLMG_RS01995, LLMG_RS11915, LLMG_RS12435, LLMG_RS11870, LLMG_RS12900, LLMG_RS11030, LLMG_RS11820, LLMG_RS00085, LLMG_RS08860, LLMG_RS00930, LLMG_RS11025, LLMG_RS10095, LLMG_RS11890, LLMG_RS06110, LLMG_RS00530, LLMG_RS03300, LLMG_RS11980, LLMG_RS00935, LLMG_RS11895, LLMG_RS11910, LLMG_RS10745, LLMG_RS12425, LLMG_RS12840, LLMG_RS11860, LLMG_RS02115, LLMG_RS00770, LLMG_RS04780, LLMG_RS09000, LLMG_RS08810, LLMG_RS11810, LLMG_RS04805, LLMG_RS09930, LLMG_RS02740, LLMG_RS02120, LLMG_RS09935

Subsystem: Exchange/demand reaction